Peptide metabolism in Mus musculus
Subsystem of ftINIT_iMiceBrain (BaloniLab/iMiceBrain), a genome-scale metabolic model of Mus musculus. It holds 242 reactions.

reaction | equation | compartment | EC | gene rule | PMID
Metabolism (Formation/Degradation) of AlaArgCys | 2 H2O + Alanyl-Arginyl-Cysteine <-> L-Alanine + L-Cysteine + L-Arginine | cytoplasm | - | - | -
Metabolism (Formation/Degradation) of AlaArgGly | 2 H2O + Alanyl-Arginyl-Glycine <-> L-Alanine + Glycine + L-Arginine | cytoplasm | - | - | -
Metabolism (Formation/Degradation) of AlaAsnLeu | 2 H2O + Alanyl-Asparaginyl-Leucine <-> L-Asparagine + L-Alanine + L-Leucine | cytoplasm | - | - | -
Metabolism (Formation/Degradation) of AlaGlyLys | 2 H2O + Alanyl-Glycyl-Lysine <-> L-Alanine + Glycine + L-Lysine | cytoplasm | - | - | -
Metabolism (Formation/Degradation) of AlaHisAla | 2 H2O + Alanyl-Histidyl-Alanine <-> 2 L-Alanine + L-Histidine | cytoplasm | - | - | -
Metabolism (Formation/Degradation) of AlaLysThr | 2 H2O + Alanyl-Lysine-Threonine <-> L-Alanine + L-Threonine + L-Lysine | cytoplasm | - | - | -
Metabolism (Formation/Degradation) of ArgAlaPhe | 2 H2O + Arginyl-Alanine-Phenylalanine <-> L-Alanine + L-Arginine + L-Phenylalanine | cytoplasm | - | - | -
Metabolism (Formation/Degradation) of ArgAlaThr | 2 H2O + Arginyl-Alanyl-Threonine <-> L-Alanine + L-Threonine + L-Arginine | cytoplasm | - | - | -
Metabolism (Formation/Degradation) of AspAlaArg | 2 H2O + Asparaginyl-Alanyl-Arginine <-> L-Aspartate + L-Alanine + L-Arginine | cytoplasm | - | - | -
Metabolism (Formation/Degradation) of GluTrpAla | 2 H2O + Glutamyl-Tryptophanyl-Alanine <-> L-Glutamate + L-Alanine + L-Tryptophan | cytoplasm | - | - | -
Metabolism (Formation/Degradation) of HisGlnAla | 2 H2O + Histidyl-Glutaminyl-Alanine <-> L-Alanine + L-Glutamine + L-Histidine | cytoplasm | - | - | -
Metabolism (Formation/Degradation) of HisLysAla | 2 H2O + Histidyl-Lysyl-Alanine <-> L-Alanine + L-Lysine + L-Histidine | cytoplasm | - | - | -
Metabolism (Formation/Degradation) of LeuAlaArg | 2 H2O + Leucyl-Alanyl-Arginine <-> L-Alanine + L-Arginine + L-Leucine | cytoplasm | - | - | -
Metabolism (Formation/Degradation) of PheLysAla | 2 H2O + Phenylalanyl-Lysyl-Alanine <-> L-Alanine + L-Lysine + L-Phenylalanine | cytoplasm | - | - | -
Metabolism (Formation/Degradation) of SerArgAla | 2 H2O + Seryl-Arginyl-Alanine <-> L-Alanine + L-Serine + L-Arginine | cytoplasm | - | - | -
Metabolism (Formation/Degradation) of TrpAlaPro | 2 H2O + Tryptophanyl-Alanyl-Proline <-> L-Alanine + L-Tryptophan + L-Proline | cytoplasm | - | - | -
Metabolism (Formation/Degradation) of TrpArgAla | 2 H2O + Tryptophanyl-Arginyl-Alanine <-> L-Alanine + L-Arginine + L-Tryptophan | cytoplasm | - | - | -
Metabolism (Formation/Degradation) of TyrAla | H2O + Tyrosyl-Alanine <-> L-Alanine + L-Tyrosine | cytoplasm | - | - | -
Metabolism (Formation/Degradation) of TyrAlaPhe | 2 H2O + Tyrosyl-Alaninyl-Phenylalanine <-> L-Alanine + L-Tyrosine + L-Phenylalanine | cytoplasm | - | - | -
Metabolism (Formation/Degradation) of ArgLeuPhe | 2 H2O + Arginyl-Leucyl-Phenylalanine <-> L-Arginine + L-Leucine + L-Phenylalanine | cytoplasm | - | - | -
Metabolism (Formation/Degradation) of ArgAlaAla | L-Arginine + D-Alanyl-D-Alanine <-> H2O + Arginyl-Alanyl-Alanine | cytoplasm | - | - | -
Metabolism (Formation/Degradation) of ArgArg | H2O + Arginyl-Arginine <-> 2 L-Arginine | cytoplasm | - | - | -
Metabolism (Formation/Degradation) of ArgArgLys | 2 H2O + Arginyl-Arginyl-Lysine <-> L-Lysine + 2 L-Arginine | cytoplasm | - | - | -
Metabolism (Formation/Degradation) of ArgArgMet | 2 H2O + Arginyl-Arginyl-Metheonine <-> 2 L-Arginine + L-Methionine | cytoplasm | - | - | -
Metabolism (Formation/Degradation) of ArgCysGly | 2 H2O + Arginyl-Cystinyl-Glycine <-> L-Cysteine + Glycine + L-Arginine | cytoplasm | - | - | -
Metabolism (Formation/Degradation) of ArgCysSer | 2 H2O + Arginyl-Cystinyl-Serine <-> L-Cysteine + L-Serine + L-Arginine | cytoplasm | - | - | -
Metabolism (Formation/Degradation) of ArgGluGlu | 2 H2O + Arginyl-Glutamyl-Glutamate <-> 2 L-Glutamate + L-Arginine | cytoplasm | - | - | -
Metabolism (Formation/Degradation) of ArgGluPro | 2 H2O + Arginyl-Glutamyl-Proline <-> L-Glutamate + L-Arginine + L-Proline | cytoplasm | - | - | -
Metabolism (Formation/Degradation) of ArgGlyGly | L-Arginine + Glycyl-Glycine <-> H2O + Arginyl-Glycyl-Glycine | cytoplasm | - | - | -
Metabolism (Formation/Degradation) of ArgHisThr | 2 H2O + Arginyl-Histidyl-Threonine <-> L-Threonine + L-Arginine + L-Histidine | cytoplasm | - | - | -
Metabolism (Formation/Degradation) of ArgLysAsp | 2 H2O + Arginyl-Lysyl-Aspartate <-> L-Aspartate + L-Lysine + L-Arginine | cytoplasm | - | - | -
Metabolism (Formation/Degradation) of ArgPheArg | 2 H2O + Arginyl-Phenylalanine-Arginine <-> 2 L-Arginine + L-Phenylalanine | cytoplasm | - | - | -
Metabolism (Formation/Degradation) of ArgProMet | 2 H2O + Arginyl-Prolyl-Methionine <-> L-Arginine + L-Methionine + L-Proline | cytoplasm | - | - | -
Metabolism (Formation/Degradation) of ArgProThr | 2 H2O + Arginyl-Prolyl-Threonine <-> L-Threonine + L-Arginine + L-Proline | cytoplasm | - | - | -
Metabolism (Formation/Degradation) of ArgSerSer | 2 H2O + Arginyl-Seryl-Serine <-> 2 L-Serine + L-Arginine | cytoplasm | - | - | -
Metabolism (Formation/Degradation) of ArgtyrVal | 2 H2O + Argtyrval <-> L-Arginine + L-Tyrosine + L-Valine | cytoplasm | - | - | -
Metabolism (Formation/Degradation) of ArgValCys | 2 H2O + Arginyl-Valyl-Cysteine <-> L-Cysteine + L-Arginine + L-Valine | cytoplasm | - | - | -
Metabolism (Formation/Degradation) of ArgValTrp | 2 H2O + Arginyl-Valyl-Tryptophan <-> L-Arginine + L-Tryptophan + L-Valine | cytoplasm | - | - | -
Metabolism (Formation/Degradation) of AsnAsnArg | 2 H2O + Asparaginyl-Asparaginyl-Arginine <-> 2 L-Asparagine + L-Arginine | cytoplasm | - | - | -
Metabolism (Formation/Degradation) of GluArgLeu | 2 H2O + Glutaminyl-Arginyl-Leucine <-> L-Glutamate + L-Arginine + L-Leucine | cytoplasm | - | - | -
Metabolism (Formation/Degradation) of HisArgCys | 2 H2O + Histidyl-Arginyl-Cysteine <-> L-Cysteine + L-Arginine + L-Histidine | cytoplasm | - | - | -
Metabolism (Formation/Degradation) of HisArgSer | 2 H2O + Histidyl-Arginyl-Serine <-> L-Serine + L-Arginine + L-Histidine | cytoplasm | - | - | -
Metabolism (Formation/Degradation) of HisPheArg | 2 H2O + Histidyl-Phenylalanyl-Arginine <-> L-Arginine + L-Histidine + L-Phenylalanine | cytoplasm | - | - | -
Metabolism (Formation/Degradation) of IleArgIle | 2 H2O + Isoleucyl-Arginyl-Isoleucine <-> L-Arginine + 2 L-Isoleucine | cytoplasm | - | - | -
Metabolism (Formation/Degradation) of IleGlyArg | 2 H2O + Isolecyl-Glycyl-Arginine <-> Glycine + L-Arginine + L-Isoleucine | cytoplasm | - | - | -
Metabolism (Formation/Degradation) of IleSerArg | 2 H2O + Isolecyl-Seryl-Arginine <-> L-Serine + L-Arginine + L-Isoleucine | cytoplasm | - | - | -
Metabolism (Formation/Degradation) of LeuProArg | 2 H2O + Leucyl-Prolyl-Arginine <-> L-Arginine + L-Leucine + L-Proline | cytoplasm | - | - | -
Metabolism (Formation/Degradation) of LeuTrpArg | 2 H2O + Leucyl-Tryptophanyl-Arginine <-> L-Arginine + L-Leucine + L-Tryptophan | cytoplasm | - | - | -
Metabolism (Formation/Degradation) of LysArgLeu | 2 H2O + H+ + Lysyl-Arginyl-Leucine <-> L-Lysine + L-Arginine + L-Leucine | cytoplasm | - | - | -
Metabolism (Formation/Degradation) of LysTrpArg | 2 H2O + Lysyl-Tryptophanyl-Arginine <-> L-Lysine + L-Arginine + L-Tryptophan | cytoplasm | - | - | -
Metabolism (Formation/Degradation) of MetArgLeu | 2 H2O + Methionyl-Arginyl-Leucine <-> L-Arginine + L-Methionine + L-Leucine | cytoplasm | - | - | -
Metabolism (Formation/Degradation) of MetGlyArg | 2 H2O + Methionyl-Glycyl-Arginine <-> Glycine + L-Arginine + L-Methionine | cytoplasm | - | - | -
Metabolism (Formation/Degradation) of MetPheArg | 2 H2O + Methionyl-Phenylalanyl-Arginine <-> L-Arginine + L-Methionine + L-Phenylalanine | cytoplasm | - | - | -
Metabolism (Formation/Degradation) of PheProArg | 2 H2O + Phenylalanyl-Prolyl-Arginine <-> L-Arginine + L-Phenylalanine + L-Proline | cytoplasm | - | - | -
Metabolism (Formation/Degradation) of ProArgAsp | 2 H2O + Prolyl-Arginyl-Aspartate <-> L-Aspartate + L-Arginine + L-Proline | cytoplasm | - | - | -
Metabolism (Formation/Degradation) of ProArgCys | 2 H2O + Prolyl-Arginyl-Cysteine <-> L-Cysteine + L-Arginine + L-Proline | cytoplasm | - | - | -
Metabolism (Formation/Degradation) of ProLeuArg | 2 H2O + Prolyl-Leucyl-Arginine <-> L-Arginine + L-Leucine + L-Proline | cytoplasm | - | - | -
Metabolism (Formation/Degradation) of ProProArg | 2 H2O + Prolyl-Prolyl-Arginine <-> L-Arginine + 2 L-Proline | cytoplasm | - | - | -
Metabolism (Formation/Degradation) of SerArgTrp | 2 H2O + Seryl-Arginyl-Tryptophan <-> L-Serine + L-Arginine + L-Tryptophan | cytoplasm | - | - | -
Metabolism (Formation/Degradation) of SerCysArg | 2 H2O + Seryl-Cysteinyl-Arginine <-> L-Cysteine + L-Serine + L-Arginine | cytoplasm | - | - | -
Metabolism (Formation/Degradation) of ThrArgtyr | 2 H2O + Threonyl-Arginyl-Tyrosine <-> L-Threonine + L-Arginine + L-Tyrosine | cytoplasm | - | - | -
Metabolism (Formation/Degradation) of ThrIleArg | 2 H2O + Threonyl-Isoleucyl-Arginine <-> L-Threonine + L-Arginine + L-Isoleucine | cytoplasm | - | - | -
Metabolism (Formation/Degradation) of ThrMetArg | 2 H2O + Threonyl-Methionyl-Arginine <-> L-Threonine + L-Arginine + L-Methionine | cytoplasm | - | - | -
Metabolism (Formation/Degradation) of ThrPheArg | 2 H2O + Threonyl-Phenylalanyl-Arginine <-> L-Threonine + L-Arginine + L-Phenylalanine | cytoplasm | - | - | -
Metabolism (Formation/Degradation) of ThrSerArg | 2 H2O + Threonyl-Seryl-Arginine <-> L-Serine + L-Threonine + L-Arginine | cytoplasm | - | - | -
Metabolism (Formation/Degradation) of ThrThrArg | 2 H2O + Threonyl-Threonyl-Arginine <-> 2 L-Threonine + L-Arginine | cytoplasm | - | - | -
Metabolism (Formation/Degradation) of TrpMetArg | 2 H2O + Tryptophanyl-Methionyl-Arginine <-> L-Arginine + L-Methionine + L-Tryptophan | cytoplasm | - | - | -
Metabolism (Formation/Degradation) of TyrArgGlu | 2 H2O + Tyrosyl-Arginyl-Glutamate <-> L-Glutamate + L-Arginine + L-Tyrosine | cytoplasm | - | - | -
Metabolism (Formation/Degradation) of TyrArgSer | 2 H2O + Tyrosyl-Arginyl-Serine <-> L-Serine + L-Arginine + L-Tyrosine | cytoplasm | - | - | -
Metabolism (Formation/Degradation) of TyrAspArg | 2 H2O + Tyrosyl-Aspartyl-Arginine <-> L-Aspartate + L-Arginine + L-Tyrosine | cytoplasm | - | - | -
Metabolism (Formation/Degradation) of TyrLeuArg | 2 H2O + Tyrosyl-Leucyl-Arginine <-> L-Arginine + L-Tyrosine + L-Leucine | cytoplasm | - | - | -
Metabolism (Formation/Degradation) of ValArgGly | 2 H2O + Valyl-Arginyl-Glycine <-> Glycine + L-Arginine + L-Valine | cytoplasm | - | - | -
Metabolism (Formation/Degradation) of ValPheArg | 2 H2O + Valyl-Phenylalanyl-Arginine <-> L-Arginine + L-Phenylalanine + L-Valine | cytoplasm | - | - | -
Metabolism (Formation/Degradation) of ValSerArg | 2 H2O + Valyl-Seryl-Arginine <-> L-Serine + L-Arginine + L-Valine | cytoplasm | - | - | -
Metabolism (Formation/Degradation) of CysSerMet | 2 H2O + Cystyl-Seryl-Methionine <-> L-Cysteine + L-Serine + L-Methionine | cytoplasm | - | - | -
Metabolism (Formation/Degradation) of AsnCysCys | 2 H2O + Asparaginyl-Cysteinyl-Cysteine <-> L-Asparagine + 2 L-Cysteine | cytoplasm | - | - | -
Metabolism (Formation/Degradation) of AsnMetPro | 2 H2O + Asparaginyl-Methionyl-Proline <-> L-Asparagine + L-Methionine + L-Proline | cytoplasm | - | - | -
Metabolism (Formation/Degradation) of AsnPheAsp | 2 H2O + Asparaginyl-Phenylalanyl-Aspartate <-> L-Aspartate + L-Asparagine + L-Phenylalanine | cytoplasm | - | - | -
Metabolism (Formation/Degradation) of AsnPheCys | 2 H2O + Asparaginyl-Phenylalanyl-Cysteine <-> L-Asparagine + L-Cysteine + L-Phenylalanine | cytoplasm | - | - | -
Metabolism (Formation/Degradation) of AsntyrGly | 2 H2O + Asparaginyl-Tyrosyl-Glycine <-> L-Asparagine + Glycine + L-Tyrosine | cytoplasm | - | - | -
Metabolism (Formation/Degradation) of AsntyrPhe | 2 H2O + Asparaginyl-Tyrosyl-Phenylalanine <-> L-Asparagine + L-Tyrosine + L-Phenylalanine | cytoplasm | - | - | -
Metabolism (Formation/Degradation) of AsntyrThr | 2 H2O + Asparaginyl-Tyrosyl-Threonine <-> L-Asparagine + L-Threonine + L-Tyrosine | cytoplasm | - | - | -
Metabolism (Formation/Degradation) of AspAsnGlu | 2 H2O + Aspartyl-Asparaginyl-Glutamate <-> L-Glutamate + L-Aspartate + L-Asparagine | cytoplasm | - | - | -
Metabolism (Formation/Degradation) of AspValAsn | 2 H2O + Aspartyl-Valyl-Asparagine <-> L-Aspartate + L-Asparagine + L-Valine | cytoplasm | - | - | -
Metabolism (Formation/Degradation) of CysAsnMet | 2 H2O + Cystyl-Asparaginyl-Methionine <-> L-Asparagine + L-Cysteine + L-Methionine | cytoplasm | - | - | -
Metabolism (Formation/Degradation) of CystyrAsn | 2 H2O + Cystyl-Tyrosyl-Asparagine <-> L-Asparagine + L-Cysteine + L-Tyrosine | cytoplasm | - | - | -
Metabolism (Formation/Degradation) of GlnAsnGln | 2 H2O + Glutaminyl-Asparaginyl-Glutamine <-> L-Asparagine + 2 L-Glutamine | cytoplasm | - | - | -
Metabolism (Formation/Degradation) of GluAsnLeu | 2 H2O + Glutaminyl-Asparaginyl-Leucine <-> L-Glutamate + L-Asparagine + L-Leucine | cytoplasm | - | - | -
Metabolism (Formation/Degradation) of GlyHisAsn | 2 H2O + Glycyl-Histidyl-Asparagine <-> L-Asparagine + Glycine + L-Histidine | cytoplasm | - | - | -
Metabolism (Formation/Degradation) of IleAsnHis | 2 H2O + Isoleucyl-Asparaginyl-Histidine <-> L-Asparagine + L-Histidine + L-Isoleucine | cytoplasm | - | - | -
Metabolism (Formation/Degradation) of LeuAsnAsp | 2 H2O + Leucyl-Asparaginyl-Aspartate <-> L-Aspartate + L-Asparagine + L-Leucine | cytoplasm | - | - | -
Metabolism (Formation/Degradation) of MetAsntyr | 2 H2O + Methionyl-Asparaginyl-Tyrosine <-> L-Asparagine + L-Methionine + L-Tyrosine | cytoplasm | - | - | -
Metabolism (Formation/Degradation) of PheAsnMet | 2 H2O + Phenylalanyl-Asparaginyl-Methionine <-> L-Asparagine + L-Methionine + L-Phenylalanine | cytoplasm | - | - | -
Metabolism (Formation/Degradation) of PhePheAsn | 2 H2O + Phenylalanyl-Phenylalaninyl-Asparagine <-> L-Asparagine + 2 L-Phenylalanine | cytoplasm | - | - | -
Metabolism (Formation/Degradation) of ProAsnCys | 2 H2O + Prolyl-Asparaginyl-Cysteine <-> L-Asparagine + L-Cysteine + L-Proline | cytoplasm | - | - | -
Metabolism (Formation/Degradation) of ThrAsntyr | 2 H2O + Threonyl-Asparaginyl-Tyrosine <-> L-Asparagine + L-Threonine + L-Tyrosine | cytoplasm | - | - | -
Metabolism (Formation/Degradation) of ValHisAsn | 2 H2O + Valyl-Histidyl-Asparagine <-> L-Asparagine + L-Histidine + L-Valine | cytoplasm | - | - | -
Metabolism (Formation/Degradation) of AspHisCys | 2 H2O + Aspartyl-Histidyl-Cysteine <-> L-Aspartate + L-Cysteine + L-Histidine | cytoplasm | - | - | -
Metabolism (Formation/Degradation) of AspGlu | H2O + Aspartyl-Glutamate <-> L-Glutamate + L-Aspartate | cytoplasm | - | - | -
Metabolism (Formation/Degradation) of AspGluPro | 2 H2O + Aspartyl-Glutamyl-Proline <-> L-Glutamate + L-Aspartate + L-Proline | cytoplasm | - | - | -
Metabolism (Formation/Degradation) of AspGluTrp | 2 H2O + Aspartyl-Glutamyl-Tryptophan <-> L-Glutamate + L-Aspartate + L-Tryptophan | cytoplasm | - | - | -
Metabolism (Formation/Degradation) of AspHisPro | 2 H2O + Aspartyl-Histidyl-Proline <-> L-Aspartate + L-Histidine + L-Proline | cytoplasm | - | - | -
Metabolism (Formation/Degradation) of AspLysGlu | 2 H2O + Aspartyl-Lysyl-Glutamate <-> L-Glutamate + L-Aspartate + L-Lysine | cytoplasm | - | - | -
Metabolism (Formation/Degradation) of AspLysHis | 2 H2O + Aspartyl-Lysyl-Histidine <-> L-Aspartate + L-Lysine + L-Histidine | cytoplasm | - | - | -
Metabolism (Formation/Degradation) of AspMetAsp | 2 H2O + Aspartyl-Methionyl-Aspartate <-> 2 L-Aspartate + L-Methionine | cytoplasm | - | - | -
Metabolism (Formation/Degradation) of AspProLys | 2 H2O + Aspartyl-Prolyl-Lysine <-> L-Aspartate + L-Lysine + L-Proline | cytoplasm | - | - | -
Metabolism (Formation/Degradation) of CysAspPhe | 2 H2O + Cystyl-Aspartyl-Phenylalanine <-> L-Aspartate + L-Cysteine + L-Phenylalanine | cytoplasm | - | - | -
Metabolism (Formation/Degradation) of HisAsp | H2O + Histidyl-Aspartate <-> L-Aspartate + L-Histidine | cytoplasm | - | - | -
Metabolism (Formation/Degradation) of IleAsp | H2O + Isolecyl-Aspartate <-> L-Aspartate + L-Isoleucine | cytoplasm | - | - | -
Metabolism (Formation/Degradation) of LeuAspLys | 2 H2O + Leucyl-Aspartyl-Lysine <-> L-Aspartate + L-Lysine + L-Leucine | cytoplasm | - | - | -
Metabolism (Formation/Degradation) of PheAsp | H2O + Phenylalanyl-Aspartate <-> L-Aspartate + L-Phenylalanine | cytoplasm | - | - | -
Metabolism (Formation/Degradation) of PheLeuAsp | 2 H2O + Phenylalanyl-Leucyl-Aspartate <-> L-Aspartate + L-Leucine + L-Phenylalanine | cytoplasm | - | - | -
Metabolism (Formation/Degradation) of TrpAspAsp | 2 H2O + Tryptophanyl-Aspartyl-Aspartate <-> 2 L-Aspartate + L-Tryptophan | cytoplasm | - | - | -
Metabolism (Formation/Degradation) of TrpValAsp | 2 H2O + Tryptophanyl-Valyl-Aspartate <-> L-Aspartate + L-Tryptophan + L-Valine | cytoplasm | - | - | -
Metabolism (Formation/Degradation) of TrpGlyAsp | 2 H2O + Tryptophanyl-Glycyl-Aspartate <-> L-Aspartate + Glycine + L-Tryptophan | cytoplasm | - | - | -
Metabolism (Formation/Degradation) of GlyHisLys | 2 H2O + Glycyl-Histidyl-Lysine <-> Glycine + L-Lysine + L-Histidine | cytoplasm | - | - | -
Metabolism (Formation/Degradation) of GlyLysCys | 2 H2O + Glycyl-Lysyl-Cysteine <-> L-Cysteine + Glycine + L-Lysine | cytoplasm | - | - | -
Metabolism (Formation/Degradation) of CysCys | H2O + Cystyl-Cysteine <-> 2 L-Cysteine | cytoplasm | - | - | -
Metabolism (Formation/Degradation) of CysGlnMet | 2 H2O + Cystyl-Glutaminyl-Methionine <-> L-Cysteine + L-Glutamine + L-Methionine | cytoplasm | - | - | -
Metabolism (Formation/Degradation) of CysGluHis | 2 H2O + Cystyl-Glutamyl-Histidine <-> L-Glutamate + L-Cysteine + L-Histidine | cytoplasm | - | - | -
Metabolism (Formation/Degradation) of CysGluTrp | 2 H2O + Cystyl-Glutamyl-Tryptophan <-> L-Glutamate + L-Cysteine + L-Tryptophan | cytoplasm | - | - | -
Metabolism (Formation/Degradation) of CysLeuThr | 2 H2O + Cystyl-Leucyl-Threonine <-> L-Cysteine + L-Threonine + L-Leucine | cytoplasm | - | - | -
Metabolism (Formation/Degradation) of HisCysCys | 2 H2O + Histidyl-Cystyl-Cysteine <-> 2 L-Cysteine + L-Histidine | cytoplasm | - | - | -
Metabolism (Formation/Degradation) of LysCysHis | 2 H2O + Lysyl-Cysteinyl-Histidine <-> L-Cysteine + L-Lysine + L-Histidine | cytoplasm | - | - | -
Metabolism (Formation/Degradation) of ProCys | H2O + Prolyl-Cysteine <-> L-Cysteine + L-Proline | cytoplasm | - | - | -
Metabolism (Formation/Degradation) of TyrCysGly | 2 H2O + Tyrosyl-Cysteinyl-Glycine <-> L-Cysteine + Glycine + L-Tyrosine | cytoplasm | - | - | -
Metabolism (Formation/Degradation) of TyrCysThr | 2 H2O + Tyrosyl-Cysteinyl-Threonine <-> L-Cysteine + L-Threonine + L-Tyrosine | cytoplasm | - | - | -
Metabolism (Formation/Degradation) of GluThr | H2O + Glutamyl-Threonine <-> L-Glutamate + L-Threonine | cytoplasm | - | - | -
Metabolism (Formation/Degradation) of GlnProGlu | 2 H2O + Glutaminyl-Prolyl-Glutamate <-> L-Glutamate + L-Glutamine + L-Proline | cytoplasm | - | - | -
Metabolism (Formation/Degradation) of GlnHisHis | 2 H2O + Glutaminyl-Histidyl-Histidine <-> L-Glutamine + 2 L-Histidine | cytoplasm | - | - | -
Metabolism (Formation/Degradation) of GlnHisLys | 2 H2O + Glutaminyl-Histidyl-Lysine <-> L-Glutamine + L-Lysine + L-Histidine | cytoplasm | - | - | -
Metabolism (Formation/Degradation) of GlnLysLys | 2 H2O + Glutaminyl-Lysyl-Lysine <-> L-Glutamine + 2 L-Lysine | cytoplasm | - | - | -
Metabolism (Formation/Degradation) of GlnLysTrp | 2 H2O + Glutaminyl-Lysyl-Tryptophan <-> L-Glutamine + L-Lysine + L-Tryptophan | cytoplasm | - | - | -
Metabolism (Formation/Degradation) of GlnTrpGlu | 2 H2O + Glutaminyl-Tryptophanyl-Glutamate <-> L-Glutamate + L-Glutamine + L-Tryptophan | cytoplasm | - | - | -
Metabolism (Formation/Degradation) of GlntyrLeu | 2 H2O + Glutaminyl-Tyrosyl-Leucine <-> L-Glutamine + L-Tyrosine + L-Leucine | cytoplasm | - | - | -
Metabolism (Formation/Degradation) of HisGluGln | 2 H2O + Histidyl-Glutamyl-Glutamine <-> L-Glutamate + L-Glutamine + L-Histidine | cytoplasm | - | - | -
Metabolism (Formation/Degradation) of HisMetGln | 2 H2O + Histidyl-Methionyl-Glutamine <-> L-Glutamine + L-Methionine + L-Histidine | cytoplasm | - | - | -
Metabolism (Formation/Degradation) of IleGlnGlu | 2 H2O + Isolecyl-Glutaminyl-Glutamate <-> L-Glutamate + L-Glutamine + L-Isoleucine | cytoplasm | - | - | -
Metabolism (Formation/Degradation) of LysGlnPhe | 2 H2O + Lysyl-Glutaminyl-Phenylalanine <-> L-Glutamine + L-Lysine + L-Phenylalanine | cytoplasm | - | - | -
Metabolism (Formation/Degradation) of MetGlntyr | 2 H2O + Methionyl-Glutaminyl-Tyrosine <-> L-Glutamine + L-Methionine + L-Tyrosine | cytoplasm | - | - | -
Metabolism (Formation/Degradation) of PheGlnPhe | 2 H2O + Phenylalanyl-Glutaminyl-Phenylalanine <-> L-Glutamine + 2 L-Phenylalanine | cytoplasm | - | - | -
Metabolism (Formation/Degradation) of PhetyrGln | 2 H2O + Phenylalanyl-Tyrosinyl-Glutamine <-> L-Glutamine + L-Tyrosine + L-Phenylalanine | cytoplasm | - | - | -
Metabolism (Formation/Degradation) of ProGlnPro | 2 H2O + Prolyl-Glutaminyl-Proline <-> L-Glutamine + 2 L-Proline | cytoplasm | - | - | -
Metabolism (Formation/Degradation) of ProValGln | 2 H2O + Prolyl-Valyl-Glutamine <-> L-Glutamine + L-Proline + L-Valine | cytoplasm | - | - | -
Metabolism (Formation/Degradation) of ThrGlnGlu | 2 H2O + Threonyl-Glutaminyl-Glutamate <-> L-Glutamate + L-Glutamine + L-Threonine | cytoplasm | - | - | -
Metabolism (Formation/Degradation) of ThrGlntyr | 2 H2O + Threonyl-Glutaminyl-Tyrosine <-> L-Glutamine + L-Threonine + L-Tyrosine | cytoplasm | - | - | -
Metabolism (Formation/Degradation) of TrpGlnGln | 2 H2O + Tryptophanyl-Glutaminyl-Glutamine <-> 2 L-Glutamine + L-Tryptophan | cytoplasm | - | - | -
Metabolism (Formation/Degradation) of TrptyrGln | 2 H2O + Tryptophanyl-Tyrosyl-Glutamine <-> L-Glutamine + L-Tyrosine + L-Tryptophan | cytoplasm | - | - | -
Metabolism (Formation/Degradation) of HisTrpHis | 2 H2O + Histidyl-Tryptophanyl-Histidine <-> 2 L-Histidine + L-Tryptophan | cytoplasm | - | - | -
Metabolism (Formation/Degradation) of GluMetHis | 2 H2O + Glutamyl-Methioninyl-Histidine <-> L-Glutamate + L-Methionine + L-Histidine | cytoplasm | - | - | -
Metabolism (Formation/Degradation) of GluGlu | H2O + Glutamyl-Glutamate <-> 2 L-Glutamate | cytoplasm | - | - | -
Metabolism (Formation/Degradation) of GluIleLys | 2 H2O + Glutamyl-Isoleucyl-Lysine <-> L-Glutamate + L-Lysine + L-Isoleucine | cytoplasm | - | - | -
Metabolism (Formation/Degradation) of GluLeu | H2O + Glutamyl-Leucine <-> L-Glutamate + L-Leucine | cytoplasm | - | - | -
Metabolism (Formation/Degradation) of GluMet | H2O + Glutamyl-Methionine <-> L-Glutamate + L-Methionine | cytoplasm | - | - | -
Metabolism (Formation/Degradation) of GluThrLys | 2 H2O + Glutamyl-Threonyl-Lysine <-> L-Glutamate + L-Threonine + L-Lysine | cytoplasm | - | - | -
Metabolism (Formation/Degradation) of HisGlu | H2O + Histidyl-Glutamate <-> L-Glutamate + L-Histidine | cytoplasm | - | - | -
Metabolism (Formation/Degradation) of HisLysGlu | 2 H2O + Histidyl-Lysyl-Glutamate <-> L-Glutamate + L-Lysine + L-Histidine | cytoplasm | - | - | -
Metabolism (Formation/Degradation) of LysGluGlu | 2 H2O + Lysyl-Glutamyl-Glutamate <-> 2 L-Glutamate + L-Lysine | cytoplasm | - | - | -
Metabolism (Formation/Degradation) of ProGluLys | 2 H2O + Prolyl-Glutamatsyl-Lysine <-> L-Glutamate + L-Lysine + L-Proline | cytoplasm | - | - | -
Metabolism (Formation/Degradation) of SerGlyGlu | 2 H2O + Seryl-Glycyl-Glutamate <-> L-Glutamate + Glycine + L-Serine | cytoplasm | - | - | -
Metabolism (Formation/Degradation) of TrpGluGly | 2 H2O + Tryptophanyl-Glutamyl-Glycine <-> L-Glutamate + Glycine + L-Tryptophan | cytoplasm | - | - | -
Metabolism (Formation/Degradation) of TrpGluLeu | 2 H2O + Tryptophanyl-Glutamyl-Leucine <-> L-Glutamate + L-Leucine + L-Tryptophan | cytoplasm | - | - | -
Metabolism (Formation/Degradation) of TrpGluPro | 2 H2O + Tryptophanyl-Glutamyl-Proline <-> L-Glutamate + L-Tryptophan + L-Proline | cytoplasm | - | - | -
Metabolism (Formation/Degradation) of TrpGlutyr | 2 H2O + Tryptophanyl-Glutamyl-Tyrosine <-> L-Glutamate + L-Tyrosine + L-Tryptophan | cytoplasm | - | - | -
Metabolism (Formation/Degradation) of TrpThrGlu | 2 H2O + Tryptophanyl-Threonyl-Glutamate <-> L-Glutamate + L-Threonine + L-Tryptophan | cytoplasm | - | - | -
Metabolism (Formation/Degradation) of TyrGlu | H2O + Tyrosyl-Glutamate <-> L-Glutamate + L-Tyrosine | cytoplasm | - | - | -
Metabolism (Formation/Degradation) of GlytyrLys | 2 H2O + Glycyl-Tyrosyl-Lysine <-> Glycine + L-Lysine + L-Tyrosine | cytoplasm | - | - | -
Metabolism (Formation/Degradation) of GlyLysPhe | 2 H2O + Glycyl-Lysyl-Phenylalanine <-> Glycine + L-Lysine + L-Phenylalanine | cytoplasm | - | - | -
Metabolism (Formation/Degradation) of GlyValHis | 2 H2O + Glycyl-Valyl-Histidine <-> Glycine + L-Histidine + L-Valine | cytoplasm | - | - | -
Metabolism (Formation/Degradation) of HisGlyLys | 2 H2O + Histidyl-Lysyl-Lysine <-> Glycine + L-Lysine + L-Histidine | cytoplasm | - | - | -
Metabolism (Formation/Degradation) of TrpGlyVal | 2 H2O + Tryptophanyl-Glycyl-Valine <-> Glycine + L-Tryptophan + L-Valine | cytoplasm | - | - | -
Metabolism (Formation/Degradation) of IleTrptyr | 2 H2O + Isolecyl-Tryptophanyl-Tyrosine <-> L-Tyrosine + L-Isoleucine + L-Tryptophan | cytoplasm | - | - | -
Metabolism (Formation/Degradation) of HisLysIle | 2 H2O + Histidyl-Lysyl-Isoleucine <-> L-Lysine + L-Histidine + L-Isoleucine | cytoplasm | - | - | -
Metabolism (Formation/Degradation) of HisHisLys | 2 H2O + Histidyl-Histidyl-Lysine <-> L-Lysine + 2 L-Histidine | cytoplasm | - | - | -
Metabolism (Formation/Degradation) of HisLysThr | 2 H2O + Histidyl-Lysyl-Threonine <-> L-Threonine + L-Lysine + L-Histidine | cytoplasm | - | - | -
Metabolism (Formation/Degradation) of HisLysVal | 2 H2O + Histidyl-Lysyl-Valine <-> L-Lysine + L-Histidine + L-Valine | cytoplasm | - | - | -
Metabolism (Formation/Degradation) of HisMet | H2O + Histidyl-Methionine <-> L-Methionine + L-Histidine | cytoplasm | - | - | -
Metabolism (Formation/Degradation) of HisProLys | 2 H2O + Histidyl-Prolyl-Lysine <-> L-Lysine + L-Histidine + L-Proline | cytoplasm | - | - | -
Metabolism (Formation/Degradation) of MetHisLys | 2 H2O + Methionyl-Histidyl-Lysine <-> L-Lysine + L-Methionine + L-Histidine | cytoplasm | - | - | -
Metabolism (Formation/Degradation) of PheLeuHis | 2 H2O + Phenylalanyl-Leucyl-Histidine <-> L-Histidine + L-Leucine + L-Phenylalanine | cytoplasm | - | - | -
Metabolism (Formation/Degradation) of ProHis | H2O + Prolyl-Histidine <-> L-Histidine + L-Proline | cytoplasm | - | - | -
Metabolism (Formation/Degradation) of ProHistyr | 2 H2O + Prolyl-Histidyl-Tyrosine <-> H+ + L-Histidine + L-Tyrosine + L-Proline | cytoplasm | - | - | -
Metabolism (Formation/Degradation) of SerLysHis | 2 H2O + Seryl-Lysyl-Histidine <-> L-Serine + L-Lysine + L-Histidine | cytoplasm | - | - | -
Metabolism (Formation/Degradation) of SerTrpHis | 2 H2O + Seryl-Tryptophanyl-Histidine <-> L-Serine + L-Histidine + L-Tryptophan | cytoplasm | - | - | -
Metabolism (Formation/Degradation) of ThrHisHis | 2 H2O + Threonyl-Histidinyl-Histidine <-> L-Threonine + 2 L-Histidine | cytoplasm | - | - | -
Metabolism (Formation/Degradation) of TrpHisMet | 2 H2O + Tryptophanyl-Histidyl-Methionine <-> L-Methionine + L-Histidine + L-Tryptophan | cytoplasm | - | - | -
Metabolism (Formation/Degradation) of MetMetIle | 2 H2O + Methionyl-Methionyl-Isoleucine <-> 2 L-Methionine + L-Isoleucine | cytoplasm | - | - | -
Metabolism (Formation/Degradation) of IleProLys | 2 H2O + Isolecyl-Prolyl-Lysine <-> L-Lysine + L-Isoleucine + L-Proline | cytoplasm | - | - | -
Metabolism (Formation/Degradation) of LysPheIle | 2 H2O + Lysyl-Phenylalanyl-Isoleucine <-> L-Lysine + L-Isoleucine + L-Phenylalanine | cytoplasm | - | - | -
Metabolism (Formation/Degradation) of LystyrIle | 2 H2O + Lysyl-Tyrosyl-Isoleucine <-> L-Lysine + L-Tyrosine + L-Isoleucine | cytoplasm | - | - | -
Metabolism (Formation/Degradation) of TrpIleLys | 2 H2O + Tryptophanyl-Isoleucyl-Lysine <-> L-Lysine + L-Isoleucine + L-Tryptophan | cytoplasm | - | - | -
Metabolism (Formation/Degradation) of TrpIleTrp | 2 H2O + Tryptophanyl-Isoleucyl-Tryptophan <-> L-Isoleucine + 2 L-Tryptophan | cytoplasm | - | - | -
Metabolism (Formation/Degradation) of TrpThrIle | 2 H2O + Tryptophanyl-Threonyl-Isoleucine <-> L-Threonine + L-Isoleucine + L-Tryptophan | cytoplasm | - | - | -
Metabolism (Formation/Degradation) of PhePheThr | 2 H2O + Phenylalanyl-Phenylalaninyl-Threonine <-> L-Threonine + 2 L-Phenylalanine | cytoplasm | - | - | -
Metabolism (Formation/Degradation) of LysValPhe | 2 H2O + Lysyl-Valyl-Phenylalanine <-> L-Lysine + L-Phenylalanine + L-Valine | cytoplasm | - | - | -
Metabolism (Formation/Degradation) of LysLysLys | 2 H2O + Lysyl-Lysyl-Lysine <-> 3 L-Lysine | cytoplasm | - | - | -
Metabolism (Formation/Degradation) of LysValTrp | 2 H2O + Lysyl-Valyl-Tryptophan <-> L-Lysine + L-Tryptophan + L-Valine | cytoplasm | - | - | -
Metabolism (Formation/Degradation) of PheLysPro | 2 H2O + Phenylalanyl-Lysyl-Proline <-> L-Lysine + L-Phenylalanine + L-Proline | cytoplasm | - | - | -
Metabolism (Formation/Degradation) of PheThrLys | 2 H2O + Phenylalanyl-Threonyl-Lysine <-> L-Threonine + L-Lysine + L-Phenylalanine | cytoplasm | - | - | -
Metabolism (Formation/Degradation) of PhetyrLys | 2 H2O + Phenylalanyl-Tyrosinyl-Lysine <-> L-Lysine + L-Tyrosine + L-Phenylalanine | cytoplasm | - | - | -
Metabolism (Formation/Degradation) of ProLysPro | 2 H2O + Prolyl-Lysyl-Proline <-> L-Lysine + 2 L-Proline | cytoplasm | - | - | -
Metabolism (Formation/Degradation) of ProTrpLys | 2 H2O + Prolyl-Tryptophanyl-Lysine <-> L-Lysine + L-Tryptophan + L-Proline | cytoplasm | - | - | -
Metabolism (Formation/Degradation) of SerPheLys | 2 H2O + Seryl-Phenylalanyl-Lysine <-> L-Serine + L-Lysine + L-Phenylalanine | cytoplasm | - | - | -
Metabolism (Formation/Degradation) of TrpLys | H2O + Tryptophanyl-Lysine <-> L-Lysine + L-Tryptophan | cytoplasm | - | - | -
Metabolism (Formation/Degradation) of ValLystyr | 2 H2O + Valyl-Lysyl-Tyrosine <-> L-Lysine + L-Tyrosine + L-Valine | cytoplasm | - | - | -
Metabolism (Formation/Degradation) of Leutyrtyr | 2 H2O + Leucyl-Tyrosyl-Tyrosine <-> 2 L-Tyrosine + L-Leucine | cytoplasm | - | - | -
Metabolism (Formation/Degradation) of LeuLeuTrp | 2 H2O + Leucyl-Leucyl-Tryptophan <-> 2 L-Leucine + L-Tryptophan | cytoplasm | - | - | -
Metabolism (Formation/Degradation) of LeuPro | H2O + Leucyl-Proline <-> L-Leucine + L-Proline | cytoplasm | - | - | -
Metabolism (Formation/Degradation) of LeuSerTrp | 2 H2O + Leucyl-Seryl-Tryptophan <-> L-Serine + L-Leucine + L-Tryptophan | cytoplasm | - | - | -
Metabolism (Formation/Degradation) of LeuTrp | H2O + Leucyl-Tryptophan <-> L-Leucine + L-Tryptophan | cytoplasm | - | - | -
Metabolism (Formation/Degradation) of LeuVal | H2O + Leucyl-Valine <-> L-Leucine + L-Valine | cytoplasm | - | - | -
Metabolism (Formation/Degradation) of PheLeu | H2O + Phenylalanyl-Leucine <-> L-Leucine + L-Phenylalanine | cytoplasm | - | - | -
Metabolism (Formation/Degradation) of PheTrpLeu | 2 H2O + Phenylalanyl-Tryptophanyl-Leucine <-> L-Leucine + L-Tryptophan + L-Phenylalanine | cytoplasm | - | - | -
Metabolism (Formation/Degradation) of TrpLeuVal | 2 H2O + Tryptophanyl-Leucyl-Valine <-> L-Leucine + L-Tryptophan + L-Valine | cytoplasm | - | - | -
Metabolism (Formation/Degradation) of TrpProLeu | 2 H2O + Tryptophanyl-Prolyl-Leucine <-> L-Leucine + L-Tryptophan + L-Proline | cytoplasm | - | - | -
Metabolism (Formation/Degradation) of ValLeuPhe | 2 H2O + Valyl-Leucyl-Phenylalanine <-> L-Leucine + L-Phenylalanine + L-Valine | cytoplasm | - | - | -
Metabolism (Formation/Degradation) of MetTrpPhe | 2 H2O + Methionyl-Tryptophanyl-Phenylalanine <-> L-Methionine + L-Tryptophan + L-Phenylalanine | cytoplasm | - | - | -
Metabolism (Formation/Degradation) of ThrtyrMet | 2 H2O + Threonyl-Tyrosyl-Methionine <-> L-Threonine + L-Methionine + L-Tyrosine | cytoplasm | - | - | -
Metabolism (Formation/Degradation) of TrpMetVal | 2 H2O + Tryptophanyl-Methionyl-Valine <-> L-Methionine + L-Tryptophan + L-Valine | cytoplasm | - | - | -
Metabolism (Formation/Degradation) of TyrValMet | 2 H2O + Tyrosyl-Valyl-Methionine <-> L-Methionine + L-Tyrosine + L-Valine | cytoplasm | - | - | -
Metabolism (Formation/Degradation) of Phetyr | H2O + Phenylalanyl-Tyrosine <-> L-Tyrosine + L-Phenylalanine | cytoplasm | - | - | -
Metabolism (Formation/Degradation) of PhePhe | H2O + Phenylalanyl-Phenylalanine <-> 2 L-Phenylalanine | cytoplasm | - | - | -
Metabolism (Formation/Degradation) of PheSerTrp | 2 H2O + Phenylalanyl-Seryl-Tryptophan <-> L-Serine + L-Tryptophan + L-Phenylalanine | cytoplasm | - | - | -
Metabolism (Formation/Degradation) of ProPhe | H2O + Prolyl-Phenylalanine <-> L-Phenylalanine + L-Proline | cytoplasm | - | - | -
Metabolism (Formation/Degradation) of TrpPhe | H2O + Tryptophanyl-Phenylalanine <-> L-Tryptophan + L-Phenylalanine | cytoplasm | - | - | -
Metabolism (Formation/Degradation) of TyrPhetyr | 2 H2O + Tyrosyl-Phenylalanyl-Tyrosine <-> 2 L-Tyrosine + L-Phenylalanine | cytoplasm | - | - | -
Metabolism (Formation/Degradation) of TyrTrpPhe | 2 H2O + Tyrosyl-Tryptophanyl-Phenylalanine <-> L-Tyrosine + L-Tryptophan + L-Phenylalanine | cytoplasm | - | - | -
Metabolism (Formation/Degradation) of ValTrpPhe | 2 H2O + Valyl-Tryptophanyl-Phenylalanine <-> L-Tryptophan + L-Phenylalanine + L-Valine | cytoplasm | - | - | -
Metabolism (Formation/Degradation) of ProTrpThr | 2 H2O + Prolyl-Tryptophanyl-Threonine <-> L-Threonine + L-Tryptophan + L-Proline | cytoplasm | - | - | -
Metabolism (Formation/Degradation) of ProProPro | 2 H2O + Prolyl-Prolyl-Proline <-> 3 L-Proline | cytoplasm | - | - | -
Metabolism (Formation/Degradation) of TrpProVal | 2 H2O + Tryptophanyl-Prolyl-Valine <-> L-Tryptophan + L-Proline + L-Valine | cytoplasm | - | - | -
Metabolism (Formation/Degradation) of ValProTrp | 2 H2O + Valyl-Prolyl-Tryptophan <-> L-Tryptophan + L-Proline + L-Valine | cytoplasm | - | - | -
Metabolism (Formation/Degradation) of TrpGlyLeu | L-Tryptophan + Glycylleucine <-> H2O + Tryptophanyl-Glycyl-Leucine | cytoplasm | - | - | -
Metabolism (Formation/Degradation) of TrpGlyPhe | L-Tryptophan + Glycyl-Phenylalanine <-> H2O + Tryptophanyl-Glycyl-Phenylalanine | cytoplasm | - | - | -
Metabolism (Formation/Degradation) of TrpProGly | L-Tryptophan + L-Prolinylglycine <-> H2O + H+ + Tryptophanyl-Prolyl-Glycine | cytoplasm | - | - | -
Metabolism (Formation/Degradation) of TrpSertyr | 2 H2O + Tryptophanyl-Seryl-Tyrosine <-> L-Serine + L-Tyrosine + L-Tryptophan | cytoplasm | - | - | -
Metabolism (Formation/Degradation) of TrpThrtyr | 2 H2O + Tryptophanyl-Threonyl-Tyrosine <-> L-Threonine + L-Tyrosine + L-Tryptophan | cytoplasm | - | - | -
Metabolism (Formation/Degradation) of TyrThr | H2O + Tyrosyl-Threonine <-> L-Threonine + L-Tyrosine | cytoplasm | - | - | -
Metabolism (Formation/Degradation) of Trptyrtyr | 2 H2O + Tryptophanyl-Tyrosyl-Tyrosine <-> 2 L-Tyrosine + L-Tryptophan | cytoplasm | - | - | -
Metabolism (Formation/Degradation) of ValTrpVal | 2 H2O + Valyl-Tryptophanyl-Valine <-> L-Tryptophan + 2 L-Valine | cytoplasm | - | - | -
Metabolism (Formation/Degradation) of ValVal | H2O + Valyl-Valine <-> 2 L-Valine | cytoplasm | - | - | -
Metabolism (Formation/Degradation) of Tyrtyr | H2O + Tyrosyl-Tyrosine <-> 2 L-Tyrosine | cytoplasm | - | - | -